AGORA2 Staphylococcus aureus M1322: Arginine and proline metabolism
Organism: Staphylococcus aureus M1322
24 reactions and 26 genes.

1. 5-deoxyadenosine nuclosidase
   5-Deoxyadenosine + H2O => 5-deoxyribose + Adenine  (cytosol)

2. acetylornithine transaminase, EC 2.6.1.11
   N(2)-acetyl-L-ornithine + 2-Oxoglutarate <=> 2-acetamido-5-oxopentanoate + L-glutamate  (cytosol)
   Genes: 1158488.3.1979_7.peg
   MetaNetX MNXR30610

3. ornithine transacetylase, EC 2.3.1.35
   N(2)-acetyl-L-ornithine + L-glutamate <=> N-acetyl-L-glutamate(2-) + Ornithine  (cytosol)
   Genes: 1158488.3.1120_17.peg
   MetaNetX MNXR32051

4. acetylglutamate kinase, EC 2.7.2.8
   N-acetyl-L-glutamate(2-) + ATP => N-acetyl-L-gamma-glutamyl phosphate(3-) + ADP  (cytosol)
   Genes: 1158488.3.1978_19_1.peg
   MetaNetX MNXR382

5. ornithine transaminase, EC 2.6.1.13
   2-Oxoglutarate + Ornithine => L-Glutamate 5-semialdehyde + L-glutamate  (cytosol)
   Genes: U7U_RS13925
   MetaNetX MNXR32050

6. Adenosylmethionine Decarboxylase, EC 4.1.1.50
   S-Adenosyl-L-methionine + H+ => S-Adenosylmethioninamine + CO2  (cytosol)
   Rhea 15984; KEGG R00178; MetaNetX MNXR95455

7. allophanate hydrolase, EC 3.5.1.54
   Allophanate + H2O + 3 H+ => 2 CO2 + 2 Ammonium  (cytosol)
   Genes: (U7U_RS16445 or U7U_RS07540) and (U7U_RS07545 or U7U_RS17975 or U7U_RS17970)
   MetaNetX MNXR81667

8. amidase, EC 3.5.1.4
   4-Guanidinobutanamide + H2O => 4-Guanidinobutanoate + Ammonium  (cytosol)
   Genes: U7U_RS09695
   MetaNetX MNXR81677

9. amidase, EC 3.5.1.4
   H2O + 2-Phenylacetamide => Ammonium + phenylacetate  (cytosol)
   Genes: U7U_RS09695
   MetaNetX MNXR81678

10. amidase, EC 3.5.1.4
   Acetamide + H2O => Acetate + Ammonium  (cytosol)
   Genes: U7U_RS09695
   MetaNetX MNXR81680

11. amidase, EC 3.5.1.4
   Acrylamide + H2O => acrylate + Ammonium  (cytosol)
   Genes: U7U_RS09695
   MetaNetX MNXR81681

12. Arginine deiminase, EC 3.5.3.6
   L-arginine + H2O => L-citrulline + Ammonium  (cytosol)
   Genes: U7U_RS12670
   MetaNetX MNXR81722

13. arginine decarboxylase, EC 4.1.1.19
   L-arginine + H+ => agmatinium(2+) + CO2  (cytosol)
   Genes: U7U_RS15255
   MetaNetX MNXR778

14. agmatinase, EC 3.5.3.11
   agmatinium(2+) + H2O => Putrescine + Urea  (cytosol)
   MetaNetX MNXR558

15. urease, EC 3.5.1.5
   H2O + 2 H+ + Urea => CO2 + 2 Ammonium  (cytosol)
   Genes: (U7U_RS10975 and U7U_RS10970 and U7U_RS10965) or (U7U_RS10990 and U7U_RS10980 and U7U_RS10985 and U7U_RS10995)
   MetaNetX MNXR84402

16. Carbamate kinase, EC 2.7.2.2
   ATP + CO2 + Ammonium <=> ADP + Carbamoyl phosphate + 2 H+  (cytosol)
   Genes: U7U_RS12655 or U7U_RS05365
   MetaNetX MNXR81878

17. L-Erythro-4-Hydroxyglutamate:2-Oxoglutarate Aminotransferase, EC 2.6.1.1
   2-Oxoglutarate + erythro-4-hydroxy-L-glutamate(1-) => 4-hydroxy-2-oxoglutarate(2-) + L-glutamate  (cytosol)
   Genes: U7U_RS09310
   MetaNetX MNXR33771

18. methylthioadenosine nucleosidase, EC 3.2.2.16
   5-Methylthioadenosine + H2O => 5-Methylthio-D-ribose + Adenine  (cytosol)
   Genes: U7U_RS07490 and U7U_RS07490
   MetaNetX MNXR3638

19. Nitric Oxide Synthase (Intermediate Forming), EC 1.14.13.39
   L-arginine + H+ + NADPH + O2 => H2O + NADP+ + N-(omega)-Hydroxyarginine  (cytosol)
   Genes: U7U_RS09205
   MetaNetX MNXR102006

20. N-(omega)-Hydroxyarginine,NADPH:oxygen oxidoreductase (nitric-oxide-forming), EC 1.14.13.165
   NADPH + 2 N-(omega)-Hydroxyarginine + 2 O2 => 2 L-citrulline + 2 H2O + H+ + NADP+ + 2 Nitric oxide  (cytosol)
   Genes: U7U_RS09205
   MetaNetX MNXR79457

21. L-ProlineNADP+ 5-oxidoreductase, EC 1.5.1.2
   NADP+ + L-proline <=> 1-Pyrroline-5-carboxylate + 2 H+ + NADPH  (cytosol)
   Genes: U7U_RS07025
   MetaNetX MNXR7299

22. L-ProlineNAD+ 5-Oxidoreductase, EC 1.5.1.2, 1.5.99.8
   NAD+ + L-proline => 1-Pyrroline-5-carboxylate + 2 H+ + NADH  (cytosol)
   Genes: U7U_RS07025
   Rhea 14108; KEGG R01248; MetaNetX MNXR102303

23. Proline Dehydrogenase, EC 1.5.-.-, 1.5.99.8
   FAD + L-proline => 1-Pyrroline-5-carboxylate + FADH2 + H+  (cytosol)
   Genes: U7U_RS08285
   KEGG R10507; MetaNetX MNXR103187

24. Proline dehydrogenase (trans-4-Hydroxy-L-proline), EC 1.5.99.8
   trans-4-hydroxy-L-proline + FAD <=> L-1-Pyrroline-3-hydroxy-5-carboxylate + FADH2 + H+  (cytosol)
   Genes: U7U_RS08285
   MetaNetX MNXR85051